Fatty acid elongation in Pectobacterium carotovorum subsp. carotovorum (strain PC1)
Subsystem of Path2Models BMID000000141221, a genome-scale metabolic model of Pectobacterium carotovorum subsp. carotovorum (strain PC1). It holds 25 reactions and 11 genes.
The model assigns no subsystems; reactions are grouped by the KEGG pathway of their KEGG reaction, so a group may be only a fragment of its pathway. Arrows are two-way because the pipeline did not curate directions.

1. butanoyl-CoA:acetyl-CoA C-butanoyltransferase (MNXR343_i), EC 2.3.1.155, 2.3.1.16, 2.3.1.9
   CoA + 3-oxohexanoyl-CoA ⇌ acetyl-CoA(4-) + butanoyl-CoA  (intracellular)
   Genes: PC1_1160 or PC1_2822 or PC1_4045

2. Hexanoyl-CoA:acetyl-CoA C-acyltransferase (MNXR344_i), EC 2.3.1.155, 2.3.1.16, 2.3.1.9
   CoA + 3-oxooctanoyl-CoA ⇌ acetyl-CoA(4-) + hexanoyl-CoA  (intracellular)
   Genes: PC1_2822 or PC1_4045

3. Octanoyl-CoA:acetyl-CoA C-acyltransferase (MNXR345_i), EC 2.3.1.155, 2.3.1.16, 2.3.1.9
   CoA + 3-oxodecanoyl-CoA ⇌ acetyl-CoA(4-) + octanoyl-CoA(4-)  (intracellular)
   Genes: PC1_2822 or PC1_4045

4. Decanoyl-CoA:acetyl-CoA C-acyltransferase (MNXR346_i), EC 2.3.1.155, 2.3.1.16, 2.3.1.9
   CoA + 3-oxolauroyl-CoA ⇌ acetyl-CoA(4-) + decanoyl-CoA  (intracellular)
   Genes: PC1_2822 or PC1_4045

5. Lauroyl-CoA:acetyl-CoA C-acyltransferase (MNXR347_i), EC 2.3.1.155, 2.3.1.16, 2.3.1.9
   CoA + 3-oxotetradecanoyl-CoA ⇌ acetyl-CoA(4-) + lauroyl-CoA(4-)  (intracellular)
   Genes: PC1_2822 or PC1_4045

6. myristoyl-CoA:acetylCoA C-myristoyltransferase (MNXR348_i), EC 2.3.1.155, 2.3.1.16, 2.3.1.9
   CoA + 3-oxopalmitoyl-CoA(4-) ⇌ acetyl-CoA(4-) + myristoyl-CoA(4-)  (intracellular)
   Genes: PC1_2822 or PC1_4045

7. trans-Tetradec-2-enoyl-CoA reductase (MNXR15513_i), EC 1.3.1.38, 1.3.1.8
   H(+) + NADPH + trans-tetradec-2-enoyl-CoA ⇌ myristoyl-CoA(4-) + NADP(+)  (intracellular)
   Genes: PC1_3297

8. hexadecanoyl-CoA:NADP+ trans-2-oxidoreductase (MNXR14765_i), EC 1.3.1.38, 1.3.1.8
   H(+) + (E)-hexadec-2-enoyl-CoA + NADPH ⇌ NADP(+) + palmitoyl-CoA  (intracellular)
   Genes: PC1_3297

9. trans-Dodec-2-enoyl-CoA reductase (MNXR15466_i), EC 1.3.1.38, 1.3.1.8
   H(+) + NADPH + trans-dodec-2-enoyl-CoA(4-) ⇌ lauroyl-CoA(4-) + NADP(+)  (intracellular)
   Genes: PC1_3297

10. trans-Dec-2-enoyl-CoA reductase (MNXR15771_i), EC 1.3.1.38, 1.3.1.8
   H(+) + trans-dec-2-enoyl-CoA + NADPH ⇌ decanoyl-CoA + NADP(+)  (intracellular)
   Genes: PC1_3297

11. trans-Oct-2-enoyl-CoA reductase (MNXR11079_i), EC 1.3.1.38, 1.3.1.8
   H(+) + NADPH + trans-oct-2-enoyl-CoA ⇌ octanoyl-CoA(4-) + NADP(+)  (intracellular)
   Genes: PC1_3297

12. trans-Hex-2-enoyl-CoA reductase (MNXR11078_i), EC 1.3.1.38, 1.3.1.8
   H(+) + NADPH + trans-hex-2-enoyl-CoA ⇌ NADP(+) + hexanoyl-CoA  (intracellular)
   Genes: PC1_3297

13. Palmitoyl-CoA hydrolase (MNXR1988_i), EC 3.1.2.2, 3.1.2.22
   H2O + palmitoyl-CoA ⇌ H(+) + palmitate + CoA  (intracellular)
   Genes: PC1_1996 or PC1_1062 or PC1_1122 or PC1_1936 or PC1_3606

14. (S)-hydroxyhexanoyl-CoA:NAD+ oxidoreductase (MNXR2901_i), EC 1.1.1.211, 1.1.1.35
   H(+) + NADH(2-) + 3-oxohexanoyl-CoA ⇌ (S)-3-hydroxyhexanoyl-CoA + NAD(+)  (intracellular)
   Genes: PC1_2821 or PC1_4044

15. (S)-Hydroxyhexanoyl-CoA hydro-lyase (MNXR1866_i), EC 4.2.1.-, 4.2.1.17, 4.2.1.74
   H2O + trans-hex-2-enoyl-CoA ⇌ (S)-3-hydroxyhexanoyl-CoA  (intracellular)
   Genes: PC1_2821 or PC1_4044

16. (S)-hydroxyoctanoyl-CoA:NAD+ oxidoreductase (MNXR2902_i), EC 1.1.1.211, 1.1.1.35
   H(+) + NADH(2-) + 3-oxooctanoyl-CoA ⇌ (S)-3-hydroxyoctanoyl-CoA + NAD(+)  (intracellular)
   Genes: PC1_2821 or PC1_4044

17. (S)-Hydroxyoctanoyl-CoA hydro-lyase (MNXR1867_i), EC 4.2.1.17, 4.2.1.74
   H2O + trans-oct-2-enoyl-CoA ⇌ (S)-3-hydroxyoctanoyl-CoA  (intracellular)
   Genes: PC1_2821 or PC1_4044

18. (S)-hydroxydecanoyl-CoA:NAD+ oxidoreductase (MNXR2903_i), EC 1.1.1.211, 1.1.1.35
   H(+) + NADH(2-) + 3-oxodecanoyl-CoA ⇌ (S)-3-hydroxydecanoyl-CoA + NAD(+)  (intracellular)
   Genes: PC1_2821 or PC1_4044

19. (S)-Hydroxydecanoyl-CoA hydro-lyase (MNXR1868_i), EC 4.2.1.17, 4.2.1.74
   H2O + trans-dec-2-enoyl-CoA ⇌ (S)-3-hydroxydecanoyl-CoA  (intracellular)
   Genes: PC1_2821 or PC1_4044

20. (S)-3-hydroxydodecanoyl-CoA:NAD+ oxidoreductase (MNXR2904_i), EC 1.1.1.211, 1.1.1.35
   H(+) + NADH(2-) + 3-oxolauroyl-CoA ⇌ (S)-3-hydroxylauroyl-CoA + NAD(+)  (intracellular)
   Genes: PC1_2821 or PC1_4044

21. (S)-3-Hydroxydodecanoyl-CoA hydro-lyase (MNXR1869_i), EC 4.2.1.17, 4.2.1.74
   H2O + trans-dodec-2-enoyl-CoA(4-) ⇌ (S)-3-hydroxylauroyl-CoA  (intracellular)
   Genes: PC1_2821 or PC1_4044

22. (S)-3-Hydroxytetradecanoyl-CoA:NAD+ oxidoreductase (MNXR2905_i), EC 1.1.1.211, 1.1.1.35
   H(+) + NADH(2-) + 3-oxotetradecanoyl-CoA ⇌ (S)-3-hydroxytetradecanoyl-CoA + NAD(+)  (intracellular)
   Genes: PC1_2821 or PC1_4044

23. (S)-3-Hydroxytetradecanoyl-CoA hydro-lyase (MNXR1870_i), EC 4.2.1.17, 4.2.1.74
   H2O + trans-tetradec-2-enoyl-CoA ⇌ (S)-3-hydroxytetradecanoyl-CoA  (intracellular)
   Genes: PC1_2821 or PC1_4044

24. (S)-3-Hydroxyhexadecanoyl-CoA:NAD+ oxidoreductase (MNXR2906_i), EC 1.1.1.211, 1.1.1.35
   H(+) + NADH(2-) + 3-oxopalmitoyl-CoA(4-) ⇌ NAD(+) + (S)-3-hydroxypalmitoyl-CoA  (intracellular)
   Genes: PC1_2821 or PC1_4044

25. (S)-3-Hydroxyhexadecanoyl-CoA hydro-lyase (MNXR1871_i), EC 4.2.1.17, 4.2.1.74
   H2O + (E)-hexadec-2-enoyl-CoA ⇌ (S)-3-hydroxypalmitoyl-CoA  (intracellular)
   Genes: PC1_2821 or PC1_4044